Pathway: Folate transport and metabolism - Sphingobium sp. YG1
KEGG pathway spyg04981
Organism: Sphingobium sp. YG1 (Prokaryotes > Bacteria > Alphaproteobacteria > Sphingobium)
Derived from the reference map by orthology, which does not show that the pathway is active here.
Class: Organismal Systems > Digestive system

## Genes
  YGS_C1P1460: dihydrofolate reductase [K00287; EC 1.5.1.3]
  YGS_C1P1912: 5-methyltetrahydrofolate--homocysteine methyltransferase [K00548; EC 2.1.1.13]
  YGS_C1P1913: 5-methyltetrahydrofolate--homocysteine methyltransferase [K00548; EC 2.1.1.13]
  YGS_C1P1272: thymidylate synthase [K00560; EC 2.1.1.45]
  YGS_C1P0640: glycine hydroxymethyltransferase [K00600; EC 2.1.2.1]
  YGS_C1P1246: 5-formyltetrahydrofolate cyclo-ligase [K01934; EC 6.3.3.2]
